A KEGG organism pathway
Organism: Arsenophonus nasoniae (Prokaryotes > Bacteria > Enterobacteria > Arsenophonus) (part 3 of 7)
Genes are placed on KEGG's reference pathway by orthology. The organism may not use every step.

[Reaction sequence 17]
6. 2-Polyprenyl-6-methoxyphenol <=> 2-Methoxy-6-all-trans-polyprenyl-1,4-benzoquinol. 2-Polyprenyl-6-methoxyphenol + Prephenate + Acceptor <=> 2-Methoxy-6-all-trans-polyprenyl-1,4-benzoquinol + Phenylpyruvate + CO2 + Reduced acceptor (R13440, EC 1.97.1.15). Catalysed by 2-(all-trans-polyprenyl)phenol 6-hydroxylase (prephenate) UbiU: yhbU; 2-(all-trans-polyprenyl)phenol 6-hydroxylase (prephenate) UbiV: ArsFIN_03450.
7. 2-Methoxy-6-all-trans-polyprenyl-1,4-benzoquinol <=> 5-Methoxy-2-methyl-3-(all-trans-polyprenyl)benzene-1,4-diol. Reaction R09737 (ubiE), as in step 7 of reaction sequence 13.
8. 5-Methoxy-2-methyl-3-(all-trans-polyprenyl)benzene-1,4-diol <=> 3-Demethylubiquinol. 5-Methoxy-2-methyl-3-(all-trans-polyprenyl)benzene-1,4-diol + Prephenate + Acceptor <=> 3-Demethylubiquinol + Phenylpyruvate + CO2 + Reduced acceptor (R13441, EC 1.97.1.15). Catalysed by 2-(all-trans-polyprenyl)phenol 6-hydroxylase (prephenate) UbiU: yhbU; 2-(all-trans-polyprenyl)phenol 6-hydroxylase (prephenate) UbiV: ArsFIN_03450.
9. 3-Demethylubiquinol <=> Ubiquinol. Reaction R12657 (ubiG), as in step 9 of reaction sequence 13.

[Reaction sequence 18]
1. GTP <=> Formamidopyrimidine nucleoside triphosphate. Reaction R00428 (folE), as in step 1 of reaction sequence 4.
2. Formamidopyrimidine nucleoside triphosphate <=> 2,5-Diaminopyrimidine nucleoside triphosphate. Reaction R05046 (folE), as in step 2 of reaction sequence 4.
3. 2,5-Diaminopyrimidine nucleoside triphosphate <=> 2,5-Diamino-6-(5'-triphosphoryl-3',4'-trihydroxy-2'-oxopentyl)-amino-4-oxopyrimidine. Reaction R05048 (folE), as in step 3 of reaction sequence 4.
4. 2,5-Diamino-6-(5'-triphosphoryl-3',4'-trihydroxy-2'-oxopentyl)-amino-4-oxopyrimidine <=> 7,8-Dihydroneopterin 3'-triphosphate. Reaction R04639 (folE), as in step 4 of reaction sequence 4.
5. 7,8-Dihydroneopterin 3'-triphosphate <=> 6-Carboxy-5,6,7,8-tetrahydropterin. 7,8-Dihydroneopterin 3'-triphosphate + H2O <=> 6-Carboxy-5,6,7,8-tetrahydropterin + Acetaldehyde + Triphosphate (R09959, EC 4.1.2.50). Catalysed by 6-pyruvoyltetrahydropterin/6-carboxytetrahydropterin synthase: queD (ArsFIN_37470).
6. 6-Carboxy-5,6,7,8-tetrahydropterin <=> 7-Carboxy-7-carbaguanine. 6-Carboxy-5,6,7,8-tetrahydropterin <=> 7-Carboxy-7-carbaguanine + Ammonia (R10002, EC 4.3.99.3). Catalysed by 7-carboxy-7-deazaguanine synthase: queE (ArsFIN_37480).
7. 7-Carboxy-7-carbaguanine <=> 7-Cyano-7-carbaguanine. 2 ATP + Ammonia + 7-Carboxy-7-carbaguanine <=> 2 AMP + 2 Diphosphate + 7-Cyano-7-carbaguanine (R09978, EC 6.3.4.20). Catalysed by 7-cyano-7-deazaguanine synthase: queC (ArsFIN_34690).
8. 7-Cyano-7-carbaguanine <=> 7-Aminomethyl-7-carbaguanine. 7-Aminomethyl-7-carbaguanine + 2 NADP+ <=> 7-Cyano-7-carbaguanine + 2 NADPH + 2 H+ (R07605, EC 1.7.1.13). Catalysed by 7-cyano-7-deazaguanine reductase: queF_1 (ArsFIN_06090), queF_2 (ArsFIN_50850).

[Reaction sequence 19]
1. Phosphoenolpyruvate + D-Erythrose 4-phosphate <=> 2-Dehydro-3-deoxy-D-arabino-heptonate 7-phosphate. Phosphoenolpyruvate + D-Erythrose 4-phosphate + H2O <=> 2-Dehydro-3-deoxy-D-arabino-heptonate 7-phosphate + Orthophosphate (R01826, EC 2.5.1.54). Catalysed by 3-deoxy-7-phosphoheptulonate synthase: aroF (ArsFIN_09970), aroG (ArsFIN_12420), aroH (ArsFIN_22060).
2. 2-Dehydro-3-deoxy-D-arabino-heptonate 7-phosphate <=> 3-Dehydroquinate. 2-Dehydro-3-deoxy-D-arabino-heptonate 7-phosphate <=> 3-Dehydroquinate + Orthophosphate (R03083, EC 4.2.3.4). Catalysed by 3-dehydroquinate synthase: aroB (ArsFIN_06580).
3. 3-Dehydroquinate <=> 3-Dehydroshikimate. 3-Dehydroquinate <=> 3-Dehydroshikimate + H2O (R03084, EC 4.2.1.10). Catalysed by 3-dehydroquinate dehydratase II: aroQ (ArsFIN_39530).
4. 3-Dehydroshikimate <=> Shikimate. Shikimate + NADP+ <=> 3-Dehydroshikimate + NADPH + H+ (R02413, EC 1.1.1.25). Catalysed by shikimate dehydrogenase: aroE (ArsFIN_40780).
5. Shikimate <=> Shikimate 3-phosphate. ATP + Shikimate <=> ADP + Shikimate 3-phosphate (R02412, EC 2.7.1.71). Catalysed by shikimate kinase: aroK (ArsFIN_06590), aroL (ArsFIN_09780).
6. Shikimate 3-phosphate <=> 5-O-(1-Carboxyvinyl)-3-phosphoshikimate. Phosphoenolpyruvate + Shikimate 3-phosphate <=> Orthophosphate + 5-O-(1-Carboxyvinyl)-3-phosphoshikimate (R03460, EC 2.5.1.19). Catalysed by 3-phosphoshikimate 1-carboxyvinyltransferase: aroA (ArsFIN_13000).
7. 5-O-(1-Carboxyvinyl)-3-phosphoshikimate <=> Chorismate. 5-O-(1-Carboxyvinyl)-3-phosphoshikimate <=> Chorismate + Orthophosphate (R01714, EC 4.2.3.5). Catalysed by chorismate synthase: aroC (ArsFIN_26840).

[Reaction sequence 20]
1. D-Erythrose 4-phosphate <=> 4-Phospho-D-erythronate. D-Erythrose 4-phosphate + NAD+ + H2O <=> 4-Phospho-D-erythronate + NADH + H+ (R01825, EC 1.2.1.72). Catalysed by D-erythrose 4-phosphate dehydrogenase: epd (ArsFIN_36460).
2. 4-Phospho-D-erythronate <=> 2-Oxo-3-hydroxy-4-phosphobutanoate. 4-Phospho-D-erythronate + NAD+ <=> 2-Oxo-3-hydroxy-4-phosphobutanoate + NADH + H+ (R04210, EC 1.1.1.290). Catalysed by erythronate-4-phosphate dehydrogenase: pdxB (ArsFIN_26760).
3. 2-Oxo-3-hydroxy-4-phosphobutanoate <=> O-Phospho-4-hydroxy-L-threonine. O-Phospho-4-hydroxy-L-threonine + 2-Oxoglutarate <=> 2-Oxo-3-hydroxy-4-phosphobutanoate + L-Glutamate (R05085, EC 2.6.1.52). Catalysed by phosphoserine aminotransferase: serC (ArsFIN_12990).
4. O-Phospho-4-hydroxy-L-threonine <=> 2-Amino-3-oxo-4-phosphonooxybutyrate. O-Phospho-4-hydroxy-L-threonine + NAD+ <=> 2-Amino-3-oxo-4-phosphonooxybutyrate + NADH + H+ (R05681, EC 1.1.1.262). Catalysed by 4-hydroxythreonine-4-phosphate dehydrogenase: pdxA (ArsFIN_05680).
5. 2-Amino-3-oxo-4-phosphonooxybutyrate <=> 3-Amino-2-oxopropyl phosphate. 2-Amino-3-oxo-4-phosphonooxybutyrate <=> 3-Amino-2-oxopropyl phosphate + CO2 (R07406, EC 1.1.1.262). Catalysed by 4-hydroxythreonine-4-phosphate dehydrogenase: pdxA.
6. 3-Amino-2-oxopropyl phosphate <=> Pyridoxine phosphate. 3-Amino-2-oxopropyl phosphate + 1-Deoxy-D-xylulose 5-phosphate <=> Pyridoxine phosphate + Orthophosphate + 2 H2O (R05838, EC 2.6.99.2). Catalysed by pyridoxine 5-phosphate synthase: pdxJ (ArsFIN_29630).
7. Pyridoxine phosphate <=> Pyridoxal phosphate. Pyridoxine phosphate + Oxygen <=> Hydrogen peroxide + Pyridoxal phosphate (R00278, EC 1.4.3.5). Catalysed by pyridoxamine 5'-phosphate oxidase: pdxH (ArsFIN_21400).

[Reaction sequence 21]
1. D-Fructose 6-phosphate <=> D-Glucosamine 6-phosphate. L-Glutamine + D-Fructose 6-phosphate <=> L-Glutamate + D-Glucosamine 6-phosphate (R00768, EC 2.6.1.16). Catalysed by glutamine---fructose-6-phosphate transaminase (isomerizing): glmS (ArsFIN_01580).
2. D-Glucosamine 6-phosphate <=> alpha-D-Glucosamine 1-phosphate. alpha-D-Glucosamine 1-phosphate <=> D-Glucosamine 6-phosphate (R02060, EC 5.4.2.10). Catalysed by phosphoglucosamine mutase: glmM (ArsFIN_03610).
3. alpha-D-Glucosamine 1-phosphate <=> N-Acetyl-alpha-D-glucosamine 1-phosphate. Acetyl-CoA + alpha-D-Glucosamine 1-phosphate <=> CoA + N-Acetyl-alpha-D-glucosamine 1-phosphate (R05332, EC 2.3.1.157). Catalysed by bifunctional UDP-N-acetylglucosamine pyrophosphorylase / glucosamine-1-phosphate N-acetyltransferase: glmU (ArsFIN_01590).
4. N-Acetyl-alpha-D-glucosamine 1-phosphate <=> UDP-N-acetyl-alpha-D-glucosamine. UTP + N-Acetyl-alpha-D-glucosamine 1-phosphate <=> Diphosphate + UDP-N-acetyl-alpha-D-glucosamine (R00416, EC 2.7.7.23). Catalysed by bifunctional UDP-N-acetylglucosamine pyrophosphorylase / glucosamine-1-phosphate N-acetyltransferase: glmU.
5. UDP-N-acetyl-alpha-D-glucosamine <=> UDP-N-acetyl-3-(1-carboxyvinyl)-D-glucosamine. Phosphoenolpyruvate + UDP-N-acetyl-alpha-D-glucosamine <=> UDP-N-acetyl-3-(1-carboxyvinyl)-D-glucosamine + Orthophosphate (R00660, EC 2.5.1.7). Catalysed by UDP-N-acetylglucosamine 1-carboxyvinyltransferase: murA (ArsFIN_39230).
6. UDP-N-acetyl-3-(1-carboxyvinyl)-D-glucosamine <=> UDP-N-acetylmuramate. UDP-N-acetylmuramate + NAD+ <=> UDP-N-acetyl-3-(1-carboxyvinyl)-D-glucosamine + NADH + H+ (R03191, EC 1.3.1.98). Catalysed by UDP-N-acetylmuramate dehydrogenase: murB (ArsFIN_41280). Alternatively: UDP-N-acetylmuramate + NADP+ <=> UDP-N-acetyl-3-(1-carboxyvinyl)-D-glucosamine + NADPH + H+ (R03192, EC 1.3.1.98). Catalysed by UDP-N-acetylmuramate dehydrogenase: murB.

[Reaction sequence 22]
1. Chorismate <=> Anthranilate. Chorismate + Ammonia <=> Anthranilate + Pyruvate + H2O (R00985, EC 4.1.3.27). Catalysed by anthranilate synthase component I: trpE (ArsFIN_19800); anthranilate synthase component II: trpG_1 (ArsFIN_19810). Alternatively: Chorismate + L-Glutamine <=> Anthranilate + Pyruvate + L-Glutamate (R00986, EC 4.1.3.27). Catalysed by anthranilate synthase component I: trpE; anthranilate synthase component II: trpG_1.
2. Anthranilate <=> N-(5-Phospho-D-ribosyl)anthranilate. N-(5-Phospho-D-ribosyl)anthranilate + Diphosphate <=> Anthranilate + 5-Phospho-alpha-D-ribose 1-diphosphate (R01073, EC 2.4.2.18). Catalysed by anthranilate phosphoribosyltransferase: trpGD (ArsFIN_19820).
3. N-(5-Phospho-D-ribosyl)anthranilate <=> 1-(2-Carboxyphenylamino)-1-deoxy-D-ribulose 5-phosphate (R03509, EC 5.3.1.24). Catalysed by indole-3-glycerol phosphate synthase / phosphoribosylanthranilate isomerase: trpC (ArsFIN_19830).
4. 1-(2-Carboxyphenylamino)-1-deoxy-D-ribulose 5-phosphate <=> Indoleglycerol phosphate. 1-(2-Carboxyphenylamino)-1-deoxy-D-ribulose 5-phosphate <=> Indoleglycerol phosphate + CO2 + H2O (R03508, EC 4.1.1.48). Catalysed by indole-3-glycerol phosphate synthase / phosphoribosylanthranilate isomerase: trpC.
5. Indoleglycerol phosphate <=> L-Tryptophan. L-Serine + Indoleglycerol phosphate <=> L-Tryptophan + D-Glyceraldehyde 3-phosphate + H2O (R02722, EC 4.2.1.20). Catalysed by tryptophan synthase alpha chain: trpA (ArsFIN_19850); tryptophan synthase beta chain: trpB (ArsFIN_19840).

[Reaction sequence 23]
1. L-Glutamine <=> Carbamoyl phosphate. 2 ATP + L-Glutamine + HCO3- + H2O <=> 2 ADP + Orthophosphate + L-Glutamate + Carbamoyl phosphate (R00575, EC 6.3.5.5). Catalysed by carbamoyl-phosphate synthase large subunit: carB (ArsFIN_35140); carbamoyl-phosphate synthase small subunit: carA (ArsFIN_35150).
2. Carbamoyl phosphate <=> N-Carbamoyl-L-aspartate. Carbamoyl phosphate + L-Aspartate <=> Orthophosphate + N-Carbamoyl-L-aspartate (R01397, EC 2.1.3.2). Catalysed by aspartate carbamoyltransferase catalytic subunit: pyrB (ArsFIN_03270); aspartate carbamoyltransferase regulatory subunit: pyrI (ArsFIN_03280).
3. N-Carbamoyl-L-aspartate <=> (S)-Dihydroorotate. (S)-Dihydroorotate + H2O <=> N-Carbamoyl-L-aspartate (R01993, EC 3.5.2.3). Catalysed by dihydroorotase: pyrC (ArsFIN_14520), ArsFIN_39030.
4. (S)-Dihydroorotate <=> Orotate. (S)-Dihydroorotate + Quinone <=> Orotate + Hydroquinone (R01868, EC 1.3.5.2). Catalysed by dihydroorotate dehydrogenase: pyrD (ArsFIN_13930).
5. Orotate + 5-Phospho-alpha-D-ribose 1-diphosphate <=> Orotidine 5'-phosphate. Orotidine 5'-phosphate + Diphosphate <=> Orotate + 5-Phospho-alpha-D-ribose 1-diphosphate (R01870, EC 2.4.2.10). Catalysed by orotate phosphoribosyltransferase: pyrE (ArsFIN_07870).
6. Orotidine 5'-phosphate <=> UMP. Orotidine 5'-phosphate <=> UMP + CO2 (R00965, EC 4.1.1.23). Catalysed by orotidine-5'-phosphate decarboxylase: pyrF (ArsFIN_19660).

[Reaction sequence 24]
1. Acetyl-CoA + Oxaloacetate <=> Citrate. Reaction R00351 (gltA), as in step 1 of reaction sequence 3.
2. Citrate <=> cis-Aconitate. Reaction R01325 (acnB, acnA), as in step 2 of reaction sequence 3.
3. cis-Aconitate <=> Isocitrate. Reaction R01900 (acnB, acnA), as in step 2 of reaction sequence 3.
4. Isocitrate <=> Glyoxylate. Isocitrate <=> Succinate + Glyoxylate (R00479, EC 4.1.3.1). Catalysed by isocitrate/methylisocitrate lyase: aceA (ArsFIN_40620).
5. Acetyl-CoA + Glyoxylate <=> (S)-Malate. (S)-Malate + CoA <=> Acetyl-CoA + H2O + Glyoxylate (R00472, EC 2.3.3.9). Catalysed by malate synthase: aceB_1 (ArsFIN_40630).
6. (S)-Malate <=> Oxaloacetate. Reaction R00342 (mdh), as in step 10 of reaction sequence 3.

[Reaction sequence 25]
1. L-Aspartate <=> 4-Phospho-L-aspartate. ATP + L-Aspartate <=> ADP + 4-Phospho-L-aspartate (R00480, EC 2.7.2.4). Catalysed by aspartate kinase: lysC (ArsFIN_40560); bifunctional aspartokinase / homoserine dehydrogenase 1: thrA (ArsFIN_35510); bifunctional aspartokinase / homoserine dehydrogenase 2: metL (ArsFIN_00620).
2. 4-Phospho-L-aspartate <=> L-Aspartate 4-semialdehyde. L-Aspartate 4-semialdehyde + Orthophosphate + NADP+ <=> 4-Phospho-L-aspartate + NADPH + H+ (R02291, EC 1.2.1.11). Catalysed by aspartate-semialdehyde dehydrogenase: asd (ArsFIN_01560).
3. L-Aspartate 4-semialdehyde <=> L-Homoserine. L-Homoserine + NAD+ <=> L-Aspartate 4-semialdehyde + NADH + H+ (R01773, EC 1.1.1.3). Catalysed by bifunctional aspartokinase / homoserine dehydrogenase 1: thrA; bifunctional aspartokinase / homoserine dehydrogenase 2: metL. Alternatively: L-Homoserine + NADP+ <=> L-Aspartate 4-semialdehyde + NADPH + H+ (R01775, EC 1.1.1.3). Catalysed by bifunctional aspartokinase / homoserine dehydrogenase 1: thrA; bifunctional aspartokinase / homoserine dehydrogenase 2: metL.
4. L-Homoserine <=> O-Phospho-L-homoserine. ATP + L-Homoserine <=> ADP + O-Phospho-L-homoserine (R01771, EC 2.7.1.39). Catalysed by homoserine kinase: thrB (ArsFIN_35500).
5. O-Phospho-L-homoserine <=> L-Threonine. O-Phospho-L-homoserine + H2O <=> L-Threonine + Orthophosphate (R01466, EC 4.2.3.1). Catalysed by threonine synthase: thrC (ArsFIN_35490).

[Reaction sequence 26]
1. UDP-glucose <=> UDP-glucuronate. UDP-glucose + H2O + 2 NAD+ <=> UDP-glucuronate + 2 NADH + 2 H+ (R00286, EC 1.1.1.22). Catalysed by UDPglucose 6-dehydrogenase: ugd (ArsFIN_01120).
2. UDP-glucuronate <=> UDP-L-Ara4O. UDP-glucuronate + NAD+ <=> UDP-L-Ara4O + CO2 + NADH + H+ (R07658, EC 1.1.1.305). Catalysed by UDP-4-amino-4-deoxy-L-arabinose formyltransferase / UDP-glucuronic acid dehydrogenase (UDP-4-keto-hexauronic acid decarboxylating): arnA (ArsFIN_16500).
3. UDP-L-Ara4O <=> UDP-L-Ara4N. UDP-L-Ara4O + L-Glutamate <=> UDP-L-Ara4N + 2-Oxoglutarate (R07659, EC 2.6.1.87). Catalysed by UDP-4-amino-4-deoxy-L-arabinose-oxoglutarate aminotransferase: arnB (ArsFIN_16480).
4. UDP-L-Ara4N <=> UDP-L-Ara4FN. 10-Formyltetrahydrofolate + UDP-L-Ara4N <=> Tetrahydrofolate + UDP-L-Ara4FN (R07660, EC 2.1.2.13). Catalysed by UDP-4-amino-4-deoxy-L-arabinose formyltransferase / UDP-glucuronic acid dehydrogenase (UDP-4-keto-hexauronic acid decarboxylating): arnA.
5. UDP-L-Ara4FN <=> Undecaprenyl phosphate alpha-L-Ara4FN. UDP-L-Ara4FN + di-trans,poly-cis-Undecaprenyl phosphate <=> Undecaprenyl phosphate alpha-L-Ara4FN + UDP (R07661, EC 2.4.2.53). Catalysed by undecaprenyl-phosphate 4-deoxy-4-formamido-L-arabinose transferase: arnC (ArsFIN_16490).
6. Undecaprenyl phosphate alpha-L-Ara4FN <=> Undecaprenyl phosphate alpha-L-Ara4N. Undecaprenyl phosphate alpha-L-Ara4FN + H2O <=> Undecaprenyl phosphate alpha-L-Ara4N + Formate (R07662, EC 3.5.1.-). Catalysed by undecaprenyl phosphate-alpha-L-ara4FN deformylase: arnD (ArsFIN_16510).

[Reaction sequence 27]
1. UDP <=> dUDP. Reaction R02018 (nrdE, nrdA, nrdF, nrdB), as in step 7 of reaction sequence 15.
2. dUDP <=> dUTP. Reaction R02331 (ndk), as in step 8 of reaction sequence 15.
3. dUTP <=> dUMP. dUTP + H2O <=> dUMP + Diphosphate (R02100, EC 3.6.1.23). Catalysed by dUTP diphosphatase: dut (ArsFIN_07850).
4. dUMP <=> dTMP. dUMP + 5,10-Methylenetetrahydrofolate <=> Dihydrofolate + dTMP (R02101, EC 2.1.1.45). Catalysed by thymidylate synthase: thyA (ArsFIN_05800).
5. dTMP <=> dTDP. ATP + dTMP <=> ADP + dTDP (R02094, EC 2.7.4.9). Catalysed by dTMP kinase: tmk (ArsFIN_24910).
6. dTDP <=> dTTP. ATP + dTDP <=> ADP + dTTP (R02093, EC 2.7.4.6). Catalysed by nucleoside-diphosphate kinase: ndk.

[Reaction sequence 28]
1. IMP <=> Xanthosine 5'-phosphate. IMP + NAD+ + H2O <=> Xanthosine 5'-phosphate + NADH + H+ (R01130, EC 1.1.1.205). Catalysed by IMP dehydrogenase: guaB (ArsFIN_22110).
2. Xanthosine 5'-phosphate <=> GMP. ATP + Xanthosine 5'-phosphate + Ammonia <=> AMP + Diphosphate + GMP (R01230, EC 6.3.5.2). Catalysed by GMP synthase (glutamine-hydrolysing): guaA (ArsFIN_22100). Alternatively: ATP + Xanthosine 5'-phosphate + L-Glutamine + H2O <=> AMP + Diphosphate + GMP + L-Glutamate (R01231, EC 6.3.5.2). Catalysed by GMP synthase (glutamine-hydrolysing): guaA.
3. GMP <=> GDP. ATP + GMP <=> ADP + GDP (R00332, EC 2.7.4.8). Catalysed by guanylate kinase: gmk (ArsFIN_00400).
4. GDP <=> GTP. ATP + GDP <=> ADP + GTP (R00330, EC 2.7.4.6). Catalysed by nucleoside-diphosphate kinase: ndk.

[Reaction sequence 29]
1. UMP <=> UDP. ATP + UMP <=> ADP + UDP (R00158, EC 2.7.4.22). Catalysed by uridylate kinase: pyrH (ArsFIN_06190).
2. UDP <=> UTP. ATP + UDP <=> ADP + UTP (R00156, EC 2.7.4.6). Catalysed by nucleoside-diphosphate kinase: ndk.
3. UTP <=> CTP. ATP + UTP + Ammonia <=> ADP + Orthophosphate + CTP (R00571, EC 6.3.4.2). Catalysed by CTP synthase: pyrG (ArsFIN_36570). Alternatively: ATP + UTP + L-Glutamine + H2O <=> ADP + Orthophosphate + CTP + L-Glutamate (R00573, EC 6.3.4.2). Catalysed by CTP synthase: pyrG.
4. CTP <=> CDP. ATP + CDP <=> ADP + CTP (R00570, EC 2.7.4.6). Catalysed by nucleoside-diphosphate kinase: ndk.

[Reaction sequence 30]
1. Sedoheptulose 7-phosphate <=> D-glycero-beta-D-manno-Heptose 7-phosphate (R05645, EC 5.3.1.28). Catalysed by D-sedoheptulose 7-phosphate isomerase: gmhA (ArsFIN_09550).
2. D-glycero-beta-D-manno-Heptose 7-phosphate <=> D-glycero-beta-D-manno-Heptose 1,7-bisphosphate. ATP + D-glycero-beta-D-manno-Heptose 7-phosphate <=> ADP + D-glycero-beta-D-manno-Heptose 1,7-bisphosphate (R05646, EC 2.7.1.167). Catalysed by D-beta-D-heptose 7-phosphate kinase / D-beta-D-heptose 1-phosphate adenosyltransferase: hldE (ArsFIN_05510).
3. D-glycero-beta-D-manno-Heptose 1,7-bisphosphate <=> D-glycero-beta-D-manno-Heptose 1-phosphate. D-glycero-beta-D-manno-Heptose 1,7-bisphosphate + H2O <=> D-glycero-beta-D-manno-Heptose 1-phosphate + Orthophosphate (R05647, EC 3.1.3.82). Catalysed by D-glycero-D-manno-heptose 1,7-bisphosphate phosphatase: gmhB (ArsFIN_06440).
4. D-glycero-beta-D-manno-Heptose 1-phosphate <=> ADP-D-glycero-beta-D-manno-heptose. ATP + D-glycero-beta-D-manno-Heptose 1-phosphate <=> Diphosphate + ADP-D-glycero-beta-D-manno-heptose (R05644, EC 2.7.7.70). Catalysed by D-beta-D-heptose 7-phosphate kinase / D-beta-D-heptose 1-phosphate adenosyltransferase: hldE.
5. ADP-D-glycero-beta-D-manno-heptose <=> ADP-L-glycero-beta-D-manno-heptose (R05176, EC 5.1.3.20). Catalysed by ADP-L-glycero-D-manno-heptose 6-epimerase: hldD (ArsFIN_07680).

[Reaction sequence 31]
1. L-Aspartate <=> Iminoaspartate. L-Aspartate + Oxygen <=> Iminoaspartate + Hydrogen peroxide (R00481, EC 1.4.3.16). Catalysed by L-aspartate oxidase: nadB (ArsFIN_29730).
2. Iminoaspartate <=> Quinolinate. Quinolinate + 2 H2O + Orthophosphate <=> Iminoaspartate + Glycerone phosphate (R04292, EC 2.5.1.72). Catalysed by quinolinate synthase: nadA (ArsFIN_12400).
3. Quinolinate <=> Nicotinate D-ribonucleotide. Nicotinate D-ribonucleotide + Diphosphate + CO2 <=> Quinolinate + 5-Phospho-alpha-D-ribose 1-diphosphate (R03348, EC 2.4.2.19). Catalysed by nicotinate-nucleotide pyrophosphorylase (carboxylating): nadC (ArsFIN_31940).
4. Nicotinate D-ribonucleotide <=> Deamino-NAD+. ATP + Nicotinate D-ribonucleotide <=> Diphosphate + Deamino-NAD+ (R03005, EC 2.7.7.1, 2.7.7.18). Catalysed by nicotinate-nucleotide adenylyltransferase: nadD (ArsFIN_10370); HTH-type transcriptional regulator, transcriptional repressor of NAD biosynthesis genes: nadR (ArsFIN_35610).
5. Deamino-NAD+ <=> NAD+. ATP + Deamino-NAD+ + L-Glutamine + H2O <=> AMP + Diphosphate + NAD+ + L-Glutamate (R00257, EC 6.3.5.1). Catalysed by NAD+ synthase (glutamine-hydrolysing): nadE (ArsFIN_29520).

[Reaction sequence 32]
1. Pantothenate <=> D-4'-Phosphopantothenate. ATP + Pantothenate <=> ADP + D-4'-Phosphopantothenate (R03018, EC 2.7.1.33). Catalysed by type I pantothenate kinase: coaA (ArsFIN_41260).
2. D-4'-Phosphopantothenate <=> (R)-4'-Phosphopantothenoyl-L-cysteine. CTP + D-4'-Phosphopantothenate + L-Cysteine <=> CMP + Diphosphate + (R)-4'-Phosphopantothenoyl-L-cysteine (R04231, EC 6.3.2.5). Catalysed by phosphopantothenoylcysteine decarboxylase / phosphopantothenate---cysteine ligase: coaBC (ArsFIN_07840).
3. (R)-4'-Phosphopantothenoyl-L-cysteine <=> Pantetheine 4'-phosphate. (R)-4'-Phosphopantothenoyl-L-cysteine <=> Pantetheine 4'-phosphate + CO2 (R03269, EC 4.1.1.36). Catalysed by phosphopantothenoylcysteine decarboxylase / phosphopantothenate---cysteine ligase: coaBC.
4. Pantetheine 4'-phosphate <=> Dephospho-CoA. ATP + Pantetheine 4'-phosphate <=> Diphosphate + Dephospho-CoA (R03035, EC 2.7.7.3). Catalysed by pantetheine-phosphate adenylyltransferase: coaD (ArsFIN_07730).
5. Dephospho-CoA <=> CoA. ATP + Dephospho-CoA <=> ADP + CoA (R00130, EC 2.7.1.24). Catalysed by dephospho-CoA kinase: coaE (ArsFIN_31980).

[Reaction sequence 33]
1. Pimeloyl-[acyl-carrier protein] <=> 8-Amino-7-oxononanoate. Pimeloyl-[acyl-carrier protein] + L-Alanine <=> 8-Amino-7-oxononanoate + Acyl-carrier protein + CO2 (R10124, EC 2.3.1.47). Catalysed by 8-amino-7-oxononanoate synthase: bioF (ArsFIN_15580).
2. New starting compound: Pimeloyl-CoA <=> 8-Amino-7-oxononanoate. Pimeloyl-CoA + L-Alanine <=> 8-Amino-7-oxononanoate + CoA + CO2 (R03210, EC 2.3.1.47). Catalysed by 8-amino-7-oxononanoate synthase: bioF.
3. 8-Amino-7-oxononanoate <=> 7,8-Diaminononanoate. S-Adenosyl-L-methionine + 8-Amino-7-oxononanoate <=> S-Adenosyl-4-methylthio-2-oxobutanoate + 7,8-Diaminononanoate (R03231, EC 2.6.1.62). Catalysed by adenosylmethionine---8-amino-7-oxononanoate aminotransferase: bioA (ArsFIN_15560).
4. 7,8-Diaminononanoate <=> Dethiobiotin. ATP + 7,8-Diaminononanoate + CO2 <=> ADP + Orthophosphate + Dethiobiotin (R03182, EC 6.3.3.3). Catalysed by dethiobiotin synthetase: bioD1 (ArsFIN_15600).
5. Dethiobiotin <=> Biotin. Dethiobiotin + Sulfur donor + 2 S-Adenosyl-L-methionine + 2 e- + 2 H+ <=> Biotin + 2 L-Methionine + 2 5'-Deoxyadenosine (R01078, EC 2.8.1.6). Catalysed by biotin synthase: bioB (ArsFIN_15570).

[Reaction sequence 34]
1. GTP <=> (8S)-3',8-Cyclo-7,8-dihydroguanosine 5'-triphosphate. GTP + S-Adenosyl-L-methionine + Reduced acceptor <=> (8S)-3',8-Cyclo-7,8-dihydroguanosine 5'-triphosphate + 5'-Deoxyadenosine + L-Methionine + Acceptor (R09394, EC 4.1.99.22). Catalysed by GTP 3',8-cyclase: moaA (ArsFIN_15630).
2. (8S)-3',8-Cyclo-7,8-dihydroguanosine 5'-triphosphate <=> Precursor Z. (8S)-3',8-Cyclo-7,8-dihydroguanosine 5'-triphosphate + H2O <=> Precursor Z + Diphosphate (R11372, EC 4.6.1.17). Catalysed by cyclic pyranopterin monophosphate synthase: moaC (ArsFIN_15640).
3. Precursor Z <=> Molybdopterin. Precursor Z + 2 Thiocarboxy-[sulfur-carrier protein] <=> Molybdopterin + 2 Sulfur-carrier protein (R09395, EC 2.8.1.12). Catalysed by molybdopterin synthase catalytic subunit: moaE (ArsFIN_15660).
4. Molybdopterin <=> Adenylated molybdopterin. ATP + Molybdopterin <=> Diphosphate + Adenylated molybdopterin (R09726, EC 2.7.7.75). Catalysed by molybdopterin adenylyltransferase: mog (ArsFIN_35460).
5. Adenylated molybdopterin <=> Molybdoenzyme molybdenum cofactor. Adenylated molybdopterin + Molybdate <=> Molybdoenzyme molybdenum cofactor + AMP + H2O (R09735, EC 2.10.1.1). Catalysed by molybdopterin molybdotransferase: moeA (ArsFIN_15890).

[Reaction sequence 35]
1. IMP <=> N6-(1,2-Dicarboxyethyl)-AMP. GTP + IMP + L-Aspartate <=> GDP + Orthophosphate + N6-(1,2-Dicarboxyethyl)-AMP (R01135, EC 6.3.4.4). Catalysed by adenylosuccinate synthase: purA (ArsFIN_03970).
2. N6-(1,2-Dicarboxyethyl)-AMP <=> AMP. N6-(1,2-Dicarboxyethyl)-AMP <=> Fumarate + AMP (R01083, EC 4.3.2.2). Catalysed by adenylosuccinate lyase: purB.
3. AMP <=> ADP. ATP + AMP <=> 2 ADP (R00127, EC 2.7.4.3). Catalysed by adenylate kinase: adk (ArsFIN_34500).
4. ADP <=> ATP. ATP + NDP <=> ADP + Nucleoside triphosphate (R00331, EC 2.7.4.6). Catalysed by nucleoside-diphosphate kinase: ndk.

[Reaction sequence 36]
1. L-Arginine <=> Agmatine. L-Arginine <=> Agmatine + CO2 (R00566, EC 4.1.1.19). Catalysed by arginine decarboxylase: speA (ArsFIN_32340).
2. Agmatine <=> Putrescine. Agmatine + H2O <=> Putrescine + Urea (R01157, EC 3.5.3.11). Catalysed by agmatinase: speB (ArsFIN_32330).
3. New starting compound: S-Adenosyl-L-methionine <=> S-Adenosylmethioninamine. S-Adenosyl-L-methionine + H+ <=> S-Adenosylmethioninamine + CO2 (R00178, EC 4.1.1.50). Catalysed by S-adenosylmethionine decarboxylase: speD (ArsFIN_36860).
4. S-Adenosylmethioninamine + Putrescine <=> Spermidine. S-Adenosylmethioninamine + Putrescine <=> 5'-Methylthioadenosine + Spermidine (R01920, EC 2.5.1.16). Catalysed by spermidine synthase: speE (ArsFIN_36850).

[Reaction sequence 37]
1. D-Ribulose 5-phosphate <=> D-Arabinose 5-phosphate. D-Arabinose 5-phosphate <=> D-Ribulose 5-phosphate (R01530, EC 5.3.1.13). Catalysed by arabinose-5-phosphate isomerase: kdsD (ArsFIN_39300).
2. D-Arabinose 5-phosphate <=> 3-Deoxy-D-manno-octulosonate 8-phosphate. 3-Deoxy-D-manno-octulosonate 8-phosphate + Orthophosphate <=> Phosphoenolpyruvate + D-Arabinose 5-phosphate + H2O (R03254, EC 2.5.1.55). Catalysed by 2-dehydro-3-deoxyphosphooctonate aldolase (KDO 8-P synthase): kdsA (ArsFIN_17110).
3. 3-Deoxy-D-manno-octulosonate 8-phosphate <=> 3-Deoxy-D-manno-octulosonate. 3-Deoxy-D-manno-octulosonate 8-phosphate + H2O <=> 3-Deoxy-D-manno-octulosonate + Orthophosphate (R03350, EC 3.1.3.45). Catalysed by 3-deoxy-D-manno-octulosonate 8-phosphate phosphatase (KDO 8-P phosphatase): kdsC (ArsFIN_39310).
4. 3-Deoxy-D-manno-octulosonate <=> CMP-3-deoxy-D-manno-octulosonate. CTP + 3-Deoxy-D-manno-octulosonate <=> Diphosphate + CMP-3-deoxy-D-manno-octulosonate (R03351, EC 2.7.7.38). Catalysed by 3-deoxy-manno-octulosonate cytidylyltransferase (CMP-KDO synthetase): kdsB (ArsFIN_13090).

[Reaction sequence 38]
1. 3-Methyl-2-oxobutanoic acid + Acetyl-CoA <=> alpha-Isopropylmalate. alpha-Isopropylmalate + CoA <=> Acetyl-CoA + 3-Methyl-2-oxobutanoic acid + H2O (R01213, EC 2.3.3.13). Catalysed by 2-isopropylmalate synthase: leuA (ArsFIN_32240).
2. alpha-Isopropylmalate => (2R,3S)-3-Isopropylmalate. alpha-Isopropylmalate <=> 2-Isopropylmaleate + H2O (R03968, EC 4.2.1.33). Catalysed by 3-isopropylmalate/(R)-2-methylmalate dehydratase large subunit: leuC1 (ArsFIN_32260); 3-isopropylmalate/(R)-2-methylmalate dehydratase small subunit: leuD (ArsFIN_32270). Then: (2R,3S)-3-Isopropylmalate <=> 2-Isopropylmaleate + H2O (R04001, EC 4.2.1.33). Catalysed by 3-isopropylmalate/(R)-2-methylmalate dehydratase large subunit: leuC1; 3-isopropylmalate/(R)-2-methylmalate dehydratase small subunit: leuD.
3. (2R,3S)-3-Isopropylmalate <=> 4-Methyl-2-oxopentanoate. (2R,3S)-3-Isopropylmalate + NAD+ <=> (2S)-2-Isopropyl-3-oxosuccinate + NADH + H+ (R04426, EC 1.1.1.85). Catalysed by 3-isopropylmalate dehydrogenase: leuB (ArsFIN_32250). Then: 4-Methyl-2-oxopentanoate + CO2 <=> (2S)-2-Isopropyl-3-oxosuccinate (R01652). Non-enzymatic.

[Reaction sequence 39 (genes listed for only part of it)]
1. Acetyl-CoA <=> Malonyl-CoA. ATP + Acetyl-CoA + HCO3- <=> ADP + Orthophosphate + Malonyl-CoA (R00742, EC 6.4.1.2). Catalysed by acetyl-CoA carboxylase, biotin carboxylase subunit: accC (ArsFIN_39550); acetyl-CoA carboxylase carboxyl transferase subunit alpha: accA (ArsFIN_06330); acetyl-CoA carboxylase carboxyl transferase subunit beta: accD (ArsFIN_26720); acetyl-CoA carboxylase biotin carboxyl carrier protein: accB (ArsFIN_39540).
2. Malonyl-CoA <=> Malonyl-[acyl-carrier protein]. Malonyl-CoA + Acyl-carrier protein <=> CoA + Malonyl-[acyl-carrier protein] (R01626, EC 2.3.1.39). Catalysed by [acyl-carrier-protein] S-malonyltransferase: fabD (ArsFIN_24970).
3. From the substrate of step 1: Acetyl-CoA <=> Acetyl-[acyl-carrier protein]. Reaction R01624. No gene is listed for this step.
4. Acetyl-[acyl-carrier protein] + Malonyl-[acyl-carrier protein] <=> Acetoacetyl-[acp]. Reaction R04355 (fabB, fabF), as in step 1 of reaction sequence 1.

This pathway is Metabolic pathways - Arsenophonus nasoniae.
KEGG pathway ans01100
